Beta-alanine metabolism in Streptococcus sanguinis ATCC 49296
Subsystem of AGORA2 Streptococcus sanguinis ATCC 49296, a genome-scale metabolic model of Streptococcus sanguinis ATCC 49296, version 2.01. It holds 6 reactions and 11 genes.

reaction | equation | compartment | EC | gene rule | PMID
22IDPOR: 2,2-iminodipropanoate:NAD+ oxidoreductase (L-alanine-forming) | Alanopine + H2O + NAD+ <-> L-alanine + H+ + NADH + Pyruvate | cytosol | - | WP_025168823.1 | -
CEBALAOR: N-(D-1-carboxyethyl)-beta-alanine:NAD+ oxidoreductase(beta-alanine-forming) | beta-Alanopine + H2O + NAD+ <-> beta-alanine + H+ + NADH + Pyruvate | cytosol | - | HMPREF8578_RS11270 or WP_000162305.1 or HMPREF8578_RS07090 | -
BAMHH: beta-Alanyl-N(pai)-methyl-L-histidine hydrolase | Anserine + H2O <-> 3-Methylhistidine + beta-alanine | cytosol | - | HMPREF8578_RS07415 | -
NABALAAH: N-Acetyl-beta-alanine amidohydrolase | H2O + N-Acetyl-beta-alanine <-> Acetate + beta-alanine | cytosol | - | HMPREF8578_RS03505 or WP_001134443.1 | -
ABUTD: Aminobutyraldehyde Dehydrogenase | 4-Aminobutanal + H2O + NAD+ -> 4-Aminobutanoate + 2 H+ + NADH | cytosol | 1.2.1.-, 1.2.1.19, 1.2.1.3 | WP_000542489.1 or HMPREF8578_RS09220 | -
BACOAAL: beta-Alanyl-CoA cmmonia-lyase | beta-Alanyl-CoA <-> H+ + Ammonium + acryloyl-CoA(4-) | cytosol | - | WP_000042245.1 or HMPREF8578_RS05045 | -

Genes: WP_025168823.1, WP_000542489.1, HMPREF8578_RS09220, WP_000042245.1, HMPREF8578_RS05045, HMPREF8578_RS07415, HMPREF8578_RS11270, WP_000162305.1, HMPREF8578_RS07090, HMPREF8578_RS03505, WP_001134443.1